Biotin biosynthesis in Yersinia pestis CO92
Subsystem of Yersinia pestis CO92 SEED model (ModelSEED/ProjectNotebooks), a genome-scale metabolic model of Yersinia pestis CO92. It holds 4 reactions and 5 genes.

1. 6-Carboxyhexanoyl-CoA:L-alanine C-carboxyhexanoyltransferase (rxn02297), EC 2.3.1.47
   L-Alanine + H+ + Pimeloyl-CoA => CoA + CO2 + 8-Amino-7-oxononanoate  (cytosol)
   Genes: peg.1277

2. S-Adenosyl-L-methionine:8-amino-7-oxononanoate aminotransferase (rxn02312), EC 2.6.1.62
   S-Adenosyl-L-methionine + 8-Amino-7-oxononanoate <=> 7-8-Diaminononanoate + S-Adenosyl-4-methylthio-2-oxobutanoate  (cytosol)
   Genes: peg.1275

3. 7,8-Diaminononanoate:carbon-dioxide cyclo-ligase (rxn02277), EC 6.3.3.3
   ATP + CO2 + 7-8-Diaminononanoate => ADP + Phosphate + 3 H+ + Dethiobiotin  (cytosol)
   Genes: peg.1279 or peg.2321

4. Biotin:CoA ligase (AMP-forming) (rxn00792), EC 6.2.1.11
   PPi + Biotinyl-5-AMP => ATP + H+ + BIOT  (cytosol)
   Genes: peg.3725